Benzoxazinoid biosynthesis in Acidiphilium multivorum (strain DSM 11245 / JCM 8867 / AIU301)
Subsystem of Path2Models BMID000000140579, a genome-scale metabolic model of Acidiphilium multivorum (strain DSM 11245 / JCM 8867 / AIU301). It holds 1 reaction and 3 genes.
The model assigns no subsystems; reactions are grouped by the KEGG pathway of their KEGG reaction, so a group may be only a fragment of its pathway. Arrows are two-way because the pipeline did not curate directions.

- indole + D-glyceraldehyde 3-phosphate <-> (1S,2R)-1-C-(indol-3-yl)glycerol 3-phosphate(2-) in the intracellular. (1S,2R)-1-C-(indol-3-yl)glycerol 3-phosphate D-glyceraldehyde-3-phosphate-lyase (EC 4.1.2.8, 4.2.1.20), encoded by ACMV_13750 or MetaCyc_GI8V_1395_MONOMER or MetaCyc_GI8V_1396_MONOMER.

Genes: ACMV_13750, MetaCyc_GI8V_1395_MONOMER, MetaCyc_GI8V_1396_MONOMER